Biosynthesis of cofactors - Massilia sp. YMA4 (part 2 of 2)
KEGG pathway masy01240
Organism: Massilia sp. YMA4 (Prokaryotes > Bacteria > Betaproteobacteria > Massilia)
Projected from a reference pathway through KEGG orthologs, so not all of it need apply to this organism.

## Lipoic acid biosynthesis, plants and bacteria, octanoyl-ACP => dihydrolipoyl-E2/H (module M00881, complete in this genome)
4. [Glycine cleavage system H]-N6-octanoyl-L-lysine => Dihydrolipoylprotein. [Glycine cleavage system H]-N6-octanoyl-L-lysine + [Fe-S] cluster scaffold protein carrying a [4Fe-4S]2+ cluster + 2 S-Adenosyl-L-methionine + 2 Reduced [2Fe-2S] ferredoxin + 8 H+ <=> Dihydrolipoylprotein + [Fe-S] cluster scaffold protein + 2 Hydrogen sulfide + 4 Fe2+ + 2 L-Methionine + 2 5'-Deoxyadenosine + 2 Oxidized [2Fe-2S] ferredoxin (R12424, EC 2.8.1.8). Catalysed by lipoyl synthase: lipA.

## Glutathione biosynthesis, glutamate => glutathione (module M00118, complete in this genome)
1. L-Glutamate => gamma-L-Glutamyl-L-cysteine. ATP + L-Glutamate + L-Cysteine <=> ADP + Orthophosphate + gamma-L-Glutamyl-L-cysteine (R00894, EC 6.3.2.2). Catalysed by glutamate---cysteine ligase: gshA (DPH57_15925), DPH57_19505.
2. gamma-L-Glutamyl-L-cysteine => Glutathione. ATP + gamma-L-Glutamyl-L-cysteine + Glycine <=> ADP + Orthophosphate + Glutathione (R00497, EC 6.3.2.3). Catalysed by glutathione synthase: DPH57_15920.

## Pimeloyl-ACP biosynthesis, BioC-BioH pathway, malonyl-ACP => pimeloyl-ACP (module M00572, partly present)
1. Malonyl-[acyl-carrier protein] => Malonyl-[acp] methyl ester. S-Adenosyl-L-methionine + Malonyl-[acyl-carrier protein] <=> S-Adenosyl-L-homocysteine + Malonyl-[acp] methyl ester (R09543, EC 2.1.1.197). Catalysed by malonyl-CoA O-methyltransferase: DPH57_15210.
2. Malonyl-[acp] methyl ester => 3-Ketoglutaryl-[acp] methyl ester. Malonyl-[acp] methyl ester + Malonyl-[acyl-carrier protein] <=> 3-Ketoglutaryl-[acp] methyl ester + CO2 + Acyl-carrier protein (R10115, EC 2.3.1.179, 2.3.1.41). Catalysed by 3-oxoacyl-[acyl-carrier-protein] synthase I: DPH57_14740; 3-oxoacyl-[acyl-carrier-protein] synthase II: fabF (DPH57_02680).
3. 3-Ketoglutaryl-[acp] methyl ester => 3-Hydroxyglutaryl-[acp] methyl ester. 3-Ketoglutaryl-[acp] methyl ester + NADPH + H+ <=> 3-Hydroxyglutaryl-[acp] methyl ester + NADP+ (R10116, EC 1.1.1.100). Catalysed by 3-oxoacyl-[acyl-carrier protein] reductase: fabG (DPH57_02670), DPH57_12465, DPH57_13505, DPH57_14730.
4. 3-Hydroxyglutaryl-[acp] methyl ester => Enoylglutaryl-[acp] methyl ester. 3-Hydroxyglutaryl-[acp] methyl ester <=> Enoylglutaryl-[acp] methyl ester + H2O (R10117, EC 4.2.1.59). Catalysed by 3-hydroxyacyl-[acyl-carrier-protein] dehydratase: fabZ (DPH57_04435), DPH57_14750.
5. Enoylglutaryl-[acp] methyl ester => Glutaryl-[acp] methyl ester. Enoylglutaryl-[acp] methyl ester + NADPH + H+ <=> Glutaryl-[acp] methyl ester + NADP+ (R10118, EC 1.3.1.10). Catalysed by enoyl-[acyl-carrier protein] reductase I: DPH57_10195.
6. Glutaryl-[acp] methyl ester => 3-Ketopimeloyl-[acp] methyl ester. Glutaryl-[acp] methyl ester + Malonyl-[acyl-carrier protein] <=> 3-Ketopimeloyl-[acp] methyl ester + CO2 + Acyl-carrier protein (R10119, EC 2.3.1.179, 2.3.1.41). Catalysed by 3-oxoacyl-[acyl-carrier-protein] synthase I: DPH57_14740; 3-oxoacyl-[acyl-carrier-protein] synthase II: fabF.
7. 3-Ketopimeloyl-[acp] methyl ester => 3-Hydroxypimeloyl-[acp] methyl ester. 3-Ketopimeloyl-[acp] methyl ester + NADPH + H+ <=> 3-Hydroxypimeloyl-[acp] methyl ester + NADP+ (R10120, EC 1.1.1.100). Catalysed by 3-oxoacyl-[acyl-carrier protein] reductase: fabG, DPH57_12465, DPH57_13505, DPH57_14730.
8. 3-Hydroxypimeloyl-[acp] methyl ester => Enoylpimeloyl-[acp] methyl ester. 3-Hydroxypimeloyl-[acp] methyl ester <=> Enoylpimeloyl-[acp] methyl ester + H2O (R10121, EC 4.2.1.59). Catalysed by 3-hydroxyacyl-[acyl-carrier-protein] dehydratase: fabZ, DPH57_14750.
9. Enoylpimeloyl-[acp] methyl ester => Pimeloyl-[acyl-carrier protein] methyl ester. Enoylpimeloyl-[acp] methyl ester + NADPH + H+ <=> Pimeloyl-[acyl-carrier protein] methyl ester + NADP+ (R10122, EC 1.3.1.10). Catalysed by enoyl-[acyl-carrier protein] reductase I: DPH57_10195.
10. Pimeloyl-[acyl-carrier protein] methyl ester => Pimeloyl-[acyl-carrier protein]. Reaction R09725. No gene is listed for this step.

## Cobalamin biosynthesis, anaerobic, uroporphyrinogen III => sirohydrochlorin => cobyrinate a,c-diamide (module M00924, partly present)
1. Uroporphyrinogen III => Precorrin 2. 2 S-Adenosyl-L-methionine + Uroporphyrinogen III <=> 2 S-Adenosyl-L-homocysteine + Precorrin 2 (R03194, EC 2.1.1.107). Catalysed by uroporphyrin-III C-methyltransferase: cobA (DPH57_11905); uroporphyrin-III C-methyltransferase: DPH57_10730.
2. Precorrin 2 => Sirohydrochlorin. Reaction R03947. No gene is listed for this step.
3. Sirohydrochlorin => Cobalt-sirohydrochlorin. Sirohydrochlorin + Cobalt ion <=> Cobalt-sirohydrochlorin + 2 H+ (R05807, EC 4.99.1.3). Catalysed by sirohydrochlorin cobaltochelatase: DPH57_11935.
4. Cobalt-sirohydrochlorin => Cobalt-factor III. Cobalt-sirohydrochlorin + S-Adenosyl-L-methionine <=> Cobalt-factor III + S-Adenosyl-L-homocysteine (R05808, EC 2.1.1.151). Catalysed by precorrin-2/cobalt-factor-2 C20-methyltransferase: cobI (DPH57_07760).
5. Cobalt-factor III => Cobalt-precorrin 4. Reaction R11580. No gene is listed for this step.
6. Cobalt-precorrin 4 => Cobalt-precorrin 5A. Cobalt-precorrin 4 + S-Adenosyl-L-methionine <=> Cobalt-precorrin 5A + S-Adenosyl-L-homocysteine (R05810, EC 2.1.1.271). Catalysed by precorrin-4/cobalt-precorrin-4 C11-methyltransferase: cobM (DPH57_07755).
7. Cobalt-precorrin 5A => Cobalt-precorrin 5B. Cobalt-precorrin 5A + H2O <=> Cobalt-precorrin 5B + Acetaldehyde (R07772, EC 3.7.1.12). Catalysed by cobalt-precorrin 5A hydrolase: DPH57_07750.
8. Cobalt-precorrin 5B => Cobalt-precorrin 6. Cobalt-precorrin 5B + S-Adenosyl-L-methionine <=> Cobalt-precorrin 6 + S-Adenosyl-L-homocysteine (R07773, EC 2.1.1.195). Catalysed by cobalt-precorrin-5B (C1)-methyltransferase: cbiD (DPH57_07765).
9. Cobalt-precorrin 6 => Cobalt-dihydro-precorrin 6. Reaction R05812. No gene is listed for this step.
10. Cobalt-dihydro-precorrin 6 => Cobalt-precorrin 7. Reaction R07774. No gene is listed for this step.
11. Cobalt-precorrin 7 => Cobalt-precorrin 8. Cobalt-precorrin 7 + S-Adenosyl-L-methionine <=> Cobalt-precorrin 8 + S-Adenosyl-L-homocysteine (R07775, EC 2.1.1.289). Catalysed by cobalt-precorrin-7 (C5)-methyltransferase: DPH57_07775.
12. Cobalt-precorrin 8 <=> Cobyrinate (R05814, EC 5.4.99.60). Catalysed by precorrin-8X/cobalt-precorrin-8 methylmutase: DPH57_07770.
13. Cobyrinate => Cob(II)yrinate a,c diamide. Cobyrinate + 2 L-Glutamine + 2 ATP + 2 H2O <=> Cob(II)yrinate a,c diamide + 2 L-Glutamate + 2 ADP + 2 Orthophosphate (R05815, EC 6.3.5.11). Catalysed by cobyrinic acid a,c-diamide synthase: DPH57_24170.

## De novo pyrimidine biosynthesis, glutamine (+ PRPP) => UMP (module M00051, partly present)
1. L-Glutamine => Carbamoyl phosphate. 2 ATP + L-Glutamine + HCO3- + H2O <=> 2 ADP + Orthophosphate + L-Glutamate + Carbamoyl phosphate (R00575, EC 6.3.5.5). Catalysed by carbamoyl-phosphate synthase large subunit: carB (DPH57_09995); carbamoyl-phosphate synthase small subunit: DPH57_10000.
2. Carbamoyl phosphate => N-Carbamoyl-L-aspartate. Carbamoyl phosphate + L-Aspartate <=> Orthophosphate + N-Carbamoyl-L-aspartate (R01397, EC 2.1.3.2). Catalysed by aspartate carbamoyltransferase catalytic subunit: pyrB (DPH57_16225).
3. N-Carbamoyl-L-aspartate => (S)-Dihydroorotate. (S)-Dihydroorotate + H2O <=> N-Carbamoyl-L-aspartate (R01993, EC 3.5.2.3). Catalysed by dihydroorotase: DPH57_16220, DPH57_18785.
4. (S)-Dihydroorotate => Orotate. (S)-Dihydroorotate + Quinone <=> Orotate + Hydroquinone (R01868, EC 1.3.5.2). Catalysed by dihydroorotate dehydrogenase: DPH57_26130.
5. Orotate + 5-Phospho-alpha-D-ribose 1-diphosphate => Orotidine 5'-phosphate. Orotidine 5'-phosphate + Diphosphate <=> Orotate + 5-Phospho-alpha-D-ribose 1-diphosphate (R01870, EC 2.4.2.10). Catalysed by orotate phosphoribosyltransferase: DPH57_15875.
6. Orotidine 5'-phosphate => UMP. Orotidine 5'-phosphate <=> UMP + CO2 (R00965, EC 4.1.1.23). Catalysed by orotidine-5'-phosphate decarboxylase: pyrF (DPH57_13295).

## Thiamine biosynthesis, prokaryotes, AIR (+ DXP/tyrosine) => TMP/TPP (module M00127, partly present)
1. Sulfur-carrier protein => Adenylyl-[sulfur-carrier protein]. Reaction R07459. No gene is listed for this step.
2. Adenylyl-[sulfur-carrier protein] => Thiocarboxy-[sulfur-carrier protein]. Reaction R07461. No gene is listed for this step.
3. New starting compound: L-Tyrosine => Iminoglycine. Reaction R10246. No gene is listed for this step.
4. 1-Deoxy-D-xylulose 5-phosphate + Iminoglycine + Thiocarboxy-[sulfur-carrier protein] => 2-[(2R,5Z)-2-Carboxy-4-methylthiazol-5(2H)-ylidene]ethyl phosphate. 1-Deoxy-D-xylulose 5-phosphate + Iminoglycine + Thiocarboxy-[sulfur-carrier protein] <=> 2-[(2R,5Z)-2-Carboxy-4-methylthiazol-5(2H)-ylidene]ethyl phosphate + Sulfur-carrier protein + 2 H2O (R10247, EC 2.8.1.10). Catalysed by thiazole synthase: DPH57_15460.
5. 2-[(2R,5Z)-2-Carboxy-4-methylthiazol-5(2H)-ylidene]ethyl phosphate => 2-(2-Carboxy-4-methylthiazol-5-yl)ethyl phosphate. Reaction R09977. No gene is listed for this step.
6. New starting compound: Aminoimidazole ribotide => 4-Amino-2-methyl-5-(phosphooxymethyl)pyrimidine. Aminoimidazole ribotide + S-Adenosyl-L-methionine <=> 4-Amino-2-methyl-5-(phosphooxymethyl)pyrimidine + 5'-Deoxyadenosine + L-Methionine + Formate + CO (R03472, EC 4.1.99.17). Catalysed by phosphomethylpyrimidine synthase: DPH57_15470.
7. 4-Amino-2-methyl-5-(phosphooxymethyl)pyrimidine => 4-Amino-5-hydroxymethyl-2-methylpyrimidine diphosphate. ATP + 4-Amino-2-methyl-5-(phosphooxymethyl)pyrimidine <=> ADP + 4-Amino-5-hydroxymethyl-2-methylpyrimidine diphosphate (R04509, EC 2.7.4.7). Catalysed by hydroxymethylpyrimidine/phosphomethylpyrimidine kinase: DPH57_15455, DPH57_16280.
8. 4-Amino-5-hydroxymethyl-2-methylpyrimidine diphosphate + 2-(2-Carboxy-4-methylthiazol-5-yl)ethyl phosphate => Thiamin monophosphate. 4-Amino-5-hydroxymethyl-2-methylpyrimidine diphosphate + 2-(2-Carboxy-4-methylthiazol-5-yl)ethyl phosphate <=> Thiamin monophosphate + Diphosphate + CO2 (R10712, EC 2.5.1.3). Catalysed by thiamine-phosphate pyrophosphorylase: DPH57_15450.
9. Thiamin monophosphate => Thiamin diphosphate. ATP + Thiamin monophosphate <=> ADP + Thiamin diphosphate (R00617, EC 2.7.4.16). Catalysed by thiamine-monophosphate kinase: thiL (DPH57_17300).

## Pyridoxal phosphate biosynthesis, erythrose-4P => pyridoxal-P (module M00124, partly present)
1. D-Erythrose 4-phosphate <=> 4-Phospho-D-erythronate. Reaction R01825. No gene is listed for this step.
2. 4-Phospho-D-erythronate <=> 2-Oxo-3-hydroxy-4-phosphobutanoate. Reaction R04210. No gene is listed for this step.
3. 2-Oxo-3-hydroxy-4-phosphobutanoate <=> O-Phospho-4-hydroxy-L-threonine. O-Phospho-4-hydroxy-L-threonine + 2-Oxoglutarate <=> 2-Oxo-3-hydroxy-4-phosphobutanoate + L-Glutamate (R05085, EC 2.6.1.52). Catalysed by phosphoserine aminotransferase: DPH57_12730.
4. O-Phospho-4-hydroxy-L-threonine => 2-Amino-3-oxo-4-phosphonooxybutyrate. O-Phospho-4-hydroxy-L-threonine + NAD+ <=> 2-Amino-3-oxo-4-phosphonooxybutyrate + NADH + H+ (R05681, EC 1.1.1.262). Catalysed by 4-hydroxythreonine-4-phosphate dehydrogenase: DPH57_18225.
5. 2-Amino-3-oxo-4-phosphonooxybutyrate => 3-Amino-2-oxopropyl phosphate. 2-Amino-3-oxo-4-phosphonooxybutyrate <=> 3-Amino-2-oxopropyl phosphate + CO2 (R07406, EC 1.1.1.262). Catalysed by 4-hydroxythreonine-4-phosphate dehydrogenase: DPH57_18225.
6. 3-Amino-2-oxopropyl phosphate => Pyridoxine phosphate. 3-Amino-2-oxopropyl phosphate + 1-Deoxy-D-xylulose 5-phosphate <=> Pyridoxine phosphate + Orthophosphate + 2 H2O (R05838, EC 2.6.99.2). Catalysed by pyridoxine 5-phosphate synthase: DPH57_02740.
7. Pyridoxine phosphate => Pyridoxal phosphate. Pyridoxine phosphate + Oxygen <=> Hydrogen peroxide + Pyridoxal phosphate (R00278, EC 1.4.3.5). Catalysed by pyridoxamine 5'-phosphate oxidase: pdxH (DPH57_17370).

## NAD biosynthesis, tryptophan => quinolinate => NAD (module M00912, partly present)
1. L-Tryptophan => L-Formylkynurenine. L-Tryptophan + Oxygen <=> L-Formylkynurenine (R00678, EC 1.13.11.11). Catalysed by tryptophan 2,3-dioxygenase: kynA (DPH57_02240).
2. L-Formylkynurenine => L-Kynurenine. Reaction R01959. No gene is listed for this step.
3. L-Kynurenine => 3-Hydroxy-L-kynurenine. Reaction R01960. No gene is listed for this step.
4. 3-Hydroxy-L-kynurenine => 3-Hydroxyanthranilate. 3-Hydroxy-L-kynurenine + H2O <=> 3-Hydroxyanthranilate + L-Alanine (R02668, EC 3.7.1.3). Catalysed by kynureninase: kynU (DPH57_02245).
5. 3-Hydroxyanthranilate => 2-Amino-3-carboxymuconate semialdehyde. Reaction R02665. No gene is listed for this step.
6. 2-Amino-3-carboxymuconate semialdehyde => Quinolinate. Quinolinate + H2O <=> 2-Amino-3-carboxymuconate semialdehyde (R04293). Non-enzymatic.
7. Quinolinate => Nicotinate D-ribonucleotide. Reaction R03348 (DPH57_06715), as in step 3 of module M00115.
8. Nicotinate D-ribonucleotide => Deamino-NAD+. Reaction R03005 (nadD), as in step 4 of module M00115.
9. Deamino-NAD+ => NAD+. Reaction R00257 (DPH57_10660), as in step 5 of module M00115.

## Pantothenate biosynthesis, valine/L-aspartate => pantothenate (module M00119, partly present)
1. L-Valine <=> 3-Methyl-2-oxobutanoic acid. L-Valine + 2-Oxoglutarate <=> 3-Methyl-2-oxobutanoic acid + L-Glutamate (R01214, EC 2.6.1.42). Catalysed by branched-chain amino acid aminotransferase: DPH57_11130.
2. 3-Methyl-2-oxobutanoic acid => 2-Dehydropantoate. 5,10-Methylenetetrahydrofolate + 3-Methyl-2-oxobutanoic acid + H2O <=> Tetrahydrofolate + 2-Dehydropantoate (R01226, EC 2.1.2.11). Catalysed by 3-methyl-2-oxobutanoate hydroxymethyltransferase: panB (DPH57_17640).
3. 2-Dehydropantoate => (R)-Pantoate. (R)-Pantoate + NADP+ <=> 2-Dehydropantoate + NADPH + H+ (R02472, EC 1.1.1.169). Catalysed by 2-dehydropantoate 2-reductase: DPH57_10765.
4. New starting compound: L-Aspartate => beta-Alanine. Reaction R00489. No gene is listed for this step.
5. (R)-Pantoate + beta-Alanine => Pantothenate. ATP + (R)-Pantoate + beta-Alanine <=> AMP + Diphosphate + Pantothenate (R02473, EC 6.3.2.1). Catalysed by pantoate--beta-alanine ligase: DPH57_02330.

## C1-unit interconversion, prokaryotes (module M00140, partly present)
1. Tetrahydrofolate => 5,10-Methylenetetrahydrofolate. 5,10-Methylenetetrahydrofolate + Glycine + H2O <=> Tetrahydrofolate + L-Serine (R00945, EC 2.1.2.1). Catalysed by glycine hydroxymethyltransferase: glyA (DPH57_04855), glyA (DPH57_11480).
2. 5,10-Methylenetetrahydrofolate <=> 5,10-Methenyltetrahydrofolate. 5,10-Methylenetetrahydrofolate + NADP+ <=> 5,10-Methenyltetrahydrofolate + NADPH (R01220, EC 1.5.1.5). Catalysed by methylenetetrahydrofolate dehydrogenase (NADP+) / methenyltetrahydrofolate cyclohydrolase: DPH57_25750.
3. 5,10-Methenyltetrahydrofolate <=> 10-Formyltetrahydrofolate. 5,10-Methenyltetrahydrofolate + H2O <=> 10-Formyltetrahydrofolate + H+ (R01655, EC 3.5.4.9). Catalysed by methylenetetrahydrofolate dehydrogenase (NADP+) / methenyltetrahydrofolate cyclohydrolase: DPH57_25750.
4. 10-Formyltetrahydrofolate => Tetrahydrofolate. Reaction R00943. No gene is listed for this step.

## Further reactions
Precorrin 2 => Precorrin 3A. S-Adenosyl-L-methionine + Precorrin 2 <=> S-Adenosyl-L-homocysteine + Precorrin 3A + H+ (R03948, EC 2.1.1.130). Catalysed by precorrin-2/cobalt-factor-2 C20-methyltransferase: cobI.
Precorrin 4 => Precorrin 5. S-Adenosyl-L-methionine + Precorrin 4 <=> S-Adenosyl-L-homocysteine + Precorrin 5 (R05181, EC 2.1.1.133). Catalysed by precorrin-4/cobalt-precorrin-4 C11-methyltransferase: cobM.
Precorrin 8X <=> Hydrogenobyrinate (R05177, EC 5.4.99.61). Catalysed by precorrin-8X/cobalt-precorrin-8 methylmutase: DPH57_07770.
Hydrogenobyrinate => Hydrogenobyrinate a,c diamide. Hydrogenobyrinate + 2 L-Glutamine + 2 ATP + 2 H2O <=> Hydrogenobyrinate a,c diamide + 2 Orthophosphate + 2 L-Glutamate + 2 ADP (R05224, EC 6.3.5.9). Catalysed by cobyrinic acid a,c-diamide synthase: DPH57_24170.
Hydrogenobyrinate a,c diamide => Cob(II)yrinate a,c diamide. Hydrogenobyrinate a,c diamide + Cobalt ion + ATP + H2O <=> Cob(II)yrinate a,c diamide + Orthophosphate + ADP + H+ (R05227, EC 6.6.1.2). Catalysed by cobaltochelatase CobN: DPH57_07785.
Demethylmenaquinol => Menaquinol. Demethylmenaquinol + S-Adenosyl-L-methionine <=> Menaquinol + S-Adenosyl-L-homocysteine (R09736, EC 2.1.1.163). Catalysed by demethylmenaquinone methyltransferase / 2-methoxy-6-polyprenyl-1,4-benzoquinol methylase: DPH57_23370.
Coproporphyrin III => Fe-coproporphyrin III. Fe-coproporphyrin III + 2 H+ <=> Coproporphyrin III + Fe2+ (R11329, EC 4.99.1.9). Catalysed by protoporphyrin/coproporphyrin ferrochelatase: DPH57_17845.
D-Glucose 1-phosphate => UDP-glucose. UTP + D-Glucose 1-phosphate <=> Diphosphate + UDP-glucose (R00289, EC 2.7.7.9). Catalysed by UTP--glucose-1-phosphate uridylyltransferase: galU (DPH57_04300).
Thiamin monophosphate => Thiamine. Thiamin monophosphate + H2O <=> Thiamine + Orthophosphate (R02135, EC 3.1.3.1). Catalysed by alkaline phosphatase: DPH57_05110, DPH57_05115.
3-Aminopropanal => beta-Alanine. 3-Aminopropanal + NAD+ + H2O <=> beta-Alanine + NADH + H+ (R00904, EC 1.2.1.3). Catalysed by aldehyde dehydrogenase (NAD+): DPH57_14440, DPH57_24730.
8-Amino-7-(carboxyamino)nonanoate => Dethiobiotin. 8-Amino-7-(carboxyamino)nonanoate + ATP <=> Dethiobiotin + ADP + Orthophosphate (R12934, EC 6.3.3.3). Catalysed by dethiobiotin synthetase: bioD.
Chorismate => 4-Amino-4-deoxychorismate. Chorismate + L-Glutamine <=> 4-Amino-4-deoxychorismate + L-Glutamate (R01716, EC 2.6.1.85). Catalysed by para-aminobenzoate synthetase / 4-amino-4-deoxychorismate lyase: pabB (DPH57_19765).
4-Amino-4-deoxychorismate => 4-Aminobenzoate. 4-Amino-4-deoxychorismate <=> 4-Aminobenzoate + Pyruvate (R05553, EC 4.1.3.38). Catalysed by para-aminobenzoate synthetase / 4-amino-4-deoxychorismate lyase: pabB.
Phylloquinone => Phylloquinol. Phylloquinone + NADH + H+ <=> Phylloquinol + NAD+ (R03816, EC 1.6.5.2). Catalysed by NAD(P)H dehydrogenase (quinone): DPH57_07140, DPH57_25395.
Heme => Heme O. Heme + H2O + trans,trans-Farnesyl diphosphate <=> Heme O + Diphosphate (R07411, EC 2.5.1.141). Catalysed by heme o synthase: DPH57_15160.
GTP => 7,8-Dihydroneopterin 3'-triphosphate. GTP + H2O <=> 7,8-Dihydroneopterin 3'-triphosphate + Formate (R00424, EC 3.5.4.16). Catalysed by GTP cyclohydrolase IA: folE.
7,8-Dihydroneopterin 3'-triphosphate => 6-Pyruvoyltetrahydropterin. 7,8-Dihydroneopterin 3'-triphosphate <=> 6-Pyruvoyltetrahydropterin + Triphosphate (R04286, EC 4.2.3.12). Catalysed by 6-pyruvoyltetrahydropterin/6-carboxytetrahydropterin synthase: queD (DPH57_06740).
4-Methyl-5-(2-phosphooxyethyl)thiazole + 4-Amino-5-hydroxymethyl-2-methylpyrimidine diphosphate => Thiamin monophosphate. 4-Amino-5-hydroxymethyl-2-methylpyrimidine diphosphate + 4-Methyl-5-(2-phosphooxyethyl)thiazole <=> Diphosphate + Thiamin monophosphate (R03223, EC 2.5.1.3). Catalysed by thiamine-phosphate pyrophosphorylase: DPH57_15450.
Menaquinone => Menaquinol. Menaquinone + H+ + NADH <=> Menaquinol + NAD+ (R02964, EC 1.6.5.2). Catalysed by NAD(P)H dehydrogenase (quinone): DPH57_07140, DPH57_25395.
NAD+ => NADP+. ATP + NAD+ <=> ADP + NADP+ (R00104, EC 2.7.1.23). Catalysed by NAD+ kinase: ppnK (DPH57_17860).
Dihydrofolate <=> Folate. Dihydrofolate + NAD+ <=> Folate + NADH + H+ (R02235, EC 1.5.1.3). Catalysed by dihydrofolate reductase: DPH57_07200.
Folate => Tetrahydrofolate. Tetrahydrofolate + 2 NAD+ <=> Folate + 2 NADH + 2 H+ (R00937, EC 1.5.1.3). Catalysed by dihydrofolate reductase: DPH57_07200.
Tetrahydrofolate <=> THF-L-glutamate. ATP + Tetrahydrofolate + L-Glutamate <=> ADP + Orthophosphate + THF-L-glutamate (R00942, EC 6.3.2.17). Catalysed by dihydrofolate synthase / folylpolyglutamate synthase: DPH57_00310.
Folate => Tetrahydrofolate. Tetrahydrofolate + 2 NADP+ <=> Folate + 2 NADPH + 2 H+ (R00940, EC 1.5.1.3). Catalysed by dihydrofolate reductase: DPH57_07200.
Dihydrofolate <=> Folate. Dihydrofolate + NADP+ <=> Folate + NADPH + H+ (R02236, EC 1.5.1.3). Catalysed by dihydrofolate reductase: DPH57_07200.
4-Amino-5-hydroxymethyl-2-methylpyrimidine => 4-Amino-2-methyl-5-(phosphooxymethyl)pyrimidine. ATP + 4-Amino-5-hydroxymethyl-2-methylpyrimidine <=> ADP + 4-Amino-2-methyl-5-(phosphooxymethyl)pyrimidine (R03471, EC 2.7.1.49). Catalysed by hydroxymethylpyrimidine/phosphomethylpyrimidine kinase: DPH57_15455, DPH57_16280.
Enzyme N6-(dihydrolipoyl)lysine <=> Enzyme N6-(lipoyl)lysine. Enzyme N6-(dihydrolipoyl)lysine + NAD+ <=> Enzyme N6-(lipoyl)lysine + NADH + H+ (R07618, EC 1.8.1.4). Catalysed by dihydrolipoyl dehydrogenase: lpdA (DPH57_00865), DPH57_21085.
L-Methionine => S-Adenosyl-L-methionine. Orthophosphate + Diphosphate + S-Adenosyl-L-methionine <=> ATP + L-Methionine + H2O (R00177, EC 2.5.1.6). Catalysed by S-adenosylmethionine synthetase: DPH57_22245.
Nicotinate => Nicotinate D-ribonucleotide. Nicotinate D-ribonucleotide + Diphosphate + ADP + Orthophosphate <=> Nicotinate + 5-Phospho-alpha-D-ribose 1-diphosphate + ATP + H2O + H+ (R01724, EC 6.3.4.21). Catalysed by nicotinate phosphoribosyltransferase: pncB (DPH57_12830).
Cob(I)alamin => Cobamide coenzyme. ATP + Cob(I)alamin <=> Triphosphate + Cobamide coenzyme (R01492, EC 2.5.1.17). Catalysed by cob(I)alamin adenosyltransferase: DPH57_15305; cob(I)alamin adenosyltransferase: cobO.
3-(4-Hydroxyphenyl)pyruvate => Homogentisate. 3-(4-Hydroxyphenyl)pyruvate + Oxygen <=> Homogentisate + CO2 (R02521, EC 1.13.11.27). Catalysed by 4-hydroxyphenylpyruvate dioxygenase: hppD (DPH57_22305).
L-Cysteine => [Enzyme]-S-sulfanylcysteine. [Enzyme]-cysteine + L-Cysteine <=> [Enzyme]-S-sulfanylcysteine + L-Alanine (R07460, EC 2.8.1.7). Catalysed by cysteine desulfurase: DPH57_01305, DPH57_22510.
Reduced FMN => Dimethylbenzimidazole. Reduced FMN + Oxygen <=> Dimethylbenzimidazole + D-Erythrose 4-phosphate + H2O (R09083, EC 1.13.11.79). Catalysed by 5,6-dimethylbenzimidazole synthase: bluB (DPH57_07805).
7,8-Dihydrobiopterin => Tetrahydrobiopterin. Tetrahydrobiopterin + NADP+ <=> 7,8-Dihydrobiopterin + NADPH + H+ (R11765, EC 1.5.1.3). Catalysed by dihydrofolate reductase: DPH57_07200.
THF-polyglutamate <=> THF-polyglutamate. ATP + THF-polyglutamate(n) + L-Glutamate <=> ADP + Orthophosphate + THF-polyglutamate(n+1) (R04241, EC 6.3.2.17). Catalysed by dihydrofolate synthase / folylpolyglutamate synthase: DPH57_00310.

## Other genes on the map
DPH57_05425: sterol-binding protein [K24843]

## Modules complete in this genome
Riboflavin biosynthesis, plants and bacteria, GTP => riboflavin/FMN/FAD (M00125)
Tetrahydrofolate biosynthesis, GTP => THF (M00126)
Adenine ribonucleotide biosynthesis, IMP => ADP,ATP (M00049)
Pyrimidine ribonucleotide biosynthesis, UMP => UDP/UTP,CDP/CTP (M00052)
NAD biosynthesis, aspartate => quinolinate => NAD (M00115)
Ubiquinone biosynthesis, prokaryotes, chorismate (+ polyprenyl-PP) => ubiquinol (M00117)
Glutathione biosynthesis, glutamate => glutathione (M00118)
Coenzyme A biosynthesis, pantothenate => CoA (M00120)
Heme biosynthesis, plants and bacteria, glutamate => heme (M00121)
Cobalamin biosynthesis, cobyrinate a,c-diamide => cobalamin (M00122)
Biotin biosynthesis, pimeloyl-ACP/CoA => biotin (M00123)
Lipoic acid biosynthesis, plants and bacteria, octanoyl-ACP => dihydrolipoyl-E2/H (M00881)
Molybdenum cofactor biosynthesis, GTP => molybdenum cofactor (M00880)
Ubiquinone biosynthesis, O2-independent, prokaryotes, chorismate (+ polyprenyl-PP) => ubiquinol (M00989)
